One subsystem of AGORA2 Haemophilus influenzae RdAW, a genome-scale metabolic model of Haemophilus influenzae RdAW, version 2.01: 8 reactions and 7 genes.
Reactions are grouped by the subsystem they have in other AGORA2 strains.

reaction | equation | compartment | EC | gene rule | PMID
5aizc decarboxylase | 5-amino-1-(5-phospho-D-ribosyl)imidazole-4-carboxylate + H+ => 5-amino-1-(5-phospho-D-ribosyl)imidazole + CO2 | cytoplasm | 4.1.1.21 | (HICG_RS05805 and HICG_RS05810) or HICG_RS05805 or HICG_RS05810 | -
5-Nucleotidase (IMP) | H2O + IMP => Inosine + phosphate | cytoplasm | 3.1.3.5, 3.1.3.99 | HICG_RS03210 | -
Purine-Nucleoside Phosphorylase (Inosine) | Inosine + phosphate <=> Hypoxanthine + alpha-D-Ribose 1-phosphate | cytoplasm | 2.4.2.1, 2.4.2.15 | HICG_RS02955 | -
Purine-Nucleoside Phosphorylase (Deoxyinosine) | Deoxyinosine + phosphate <=> 2-Deoxy-D-ribose 1-phosphate + Hypoxanthine | cytoplasm | 2.4.2.1, 2.4.2.4 | HICG_RS02955 | -
Purine-Nucleoside Phosphorylase (Deoxyadenosine) | 2-deoxyadenosine + phosphate <=> 2-Deoxy-D-ribose 1-phosphate + Adenine | cytoplasm | 2.4.2.1 | HICG_RS02955 | -
Purine-Nucleoside Phosphorylase (Deoxyguanosine) | Deoxyguanosine + phosphate <=> 2-Deoxy-D-ribose 1-phosphate + Guanine | cytoplasm | 2.4.2.1, 2.4.2.4 | HICG_RS02955 | -
Purine-Nucleoside Phosphorylase (Guanosine) | Guanosine + phosphate <=> Guanine + alpha-D-Ribose 1-phosphate | cytoplasm | 2.4.2.1, 2.4.2.15 | HICG_RS02955 | -
Xanthine phosphoribosyltransferase, reversible | Diphosphate + Xanthosine 5-phosphate <=> 5-Phospho-alpha-D-ribose 1-diphosphate + Xanthine | cytoplasm | 2.4.2.22, 2.4.2.8 | HICG_RS06530 or HICG_RS00480 or HICG_RS00375 | -

Genes: HICG_RS05805, HICG_RS05810, HICG_RS03210, HICG_RS02955, HICG_RS06530, HICG_RS00480, HICG_RS00375

Subsystem: Purine catabolism